A KEGG organism pathway
Organism: Corynebacterium glutamicum ATCC 13032 (Kyowa Hakko) (Prokaryotes > Bacteria > Actinomycetota > Corynebacterium)
Derived from the reference map by orthology, which does not show that the pathway is active here.

## Reactions
  3-Cresol => 2,3-Dihydroxytoluene. 3-Cresol + Oxygen + NADPH + H+ <=> 2,3-Dihydroxytoluene + NADP+ + H2O (R03566, EC 1.14.13.7). Catalysed by phenol 2-monooxygenase (NADPH): Cgl0050, Cgl2681.
  4-Methylcatechol => 3-Methyl-cis,cis-hexadienedioate. 4-Methylcatechol + Oxygen <=> 3-Methyl-cis,cis-hexadienedioate (R05299, EC 1.13.11.1). Catalysed by catechol 1,2-dioxygenase: Cgl2402.
  3-Methyl-cis,cis-hexadienedioate => 4-Methylmuconolactone. 4-Methylmuconolactone <=> 3-Methyl-cis,cis-hexadienedioate (R05300, EC 5.5.1.1). Catalysed by muconate cycloisomerase: Cgl2401.
  3-Methyl-cis,cis-hexadienedioate <=> 3-Methylmuconolactone (R09229, EC 5.5.1.1). Catalysed by muconate cycloisomerase: Cgl2401.
  2-Chloro-5-methylmaleylacetate => 5-Methylmaleylacetate. 2-Chloro-5-methylmaleylacetate + NADH + H+ <=> 5-Methylmaleylacetate + NAD+ + Hydrochloric acid (R09223, EC 1.3.1.32). Catalysed by maleylacetate reductase: Cgl1159, Cgl3057.
  5-Methylmaleylacetate => 2-Methyl-3-oxoadipate. 5-Methylmaleylacetate + NADH + H+ <=> 2-Methyl-3-oxoadipate + NAD+ (R09224, EC 1.3.1.32). Catalysed by maleylacetate reductase: Cgl1159, Cgl3057.

Name of this pathway: Toluene degradation - Corynebacterium glutamicum ATCC 13032 (Kyowa Hakko)
KEGG pathway cgl00623
Class: Metabolism > Xenobiotics biodegradation and metabolism
